Phosphatidylcholine Biosynthesis PC(14:1(9Z)/22:6(4Z,7Z,10Z,13Z,16Z,19Z)) (SMP0080484, PW081500)

Organism: Bos taurus
Category: Metabolite Pathway / Metabolic
Propagated by homology from SMP0014271

Description
Phosphatidylcholines (PC) are a class of phospholipids that incorporate a phosphocholine headgroup into a diacylglycerol backbone. They are the most abundant phospholipid in eukaryotic cell membranes and has both structural and signalling roles. In eukaryotes, there exist two phosphatidylcholine biosynthesis pathways: the Kennedy pathway and the methylation pathway. The Kennedy pathway begins with the direct phosphorylation of free choline into phosphocholine followed by conversion into CDP-choline and subsequently phosphatidylcholine. It is the major synthesis route in animals. The methylation pathway involves the 3 successive methylations of phosphatidylethanolamine to form phosphatidylcholine. The first reaction of the Kennedy pathway involves the cytosol-localized enzyme choline/ethanolamine kinase catalyzing the conversion of choline into phosphocholine. Second, choline-phosphate cytidylyltransferase, localized to the endoplasmic reticulum membrane, catalyzes the conversion of phosphocholine to CDP-choline. Last, choline/ethanolaminephosphotransferase catalyzes phosphatidylcholine biosynthesis from CDP-choline. It requires either magnesium or manganese ions as cofactors. A parallel Kennedy pathway forms phosphatidylethanolamine from ethanolamine - the only difference being a different enzyme, ethanolamine-phosphate cytidylyltransferase, catalyzing the second step. Phosphatidylethanolamine is also synthesized from phosphatidylserine in the mitochondrial membrane by phosphatidylserine decarboxylase. Phosphatidylethanolamine funnels into the methylation pathway in which phosphatidylethanolamine N-methyltransferase (PEMT) then catalyzes three sequential N-methylation steps to convert phosphatidylethanolamine to phosphatidylcholine. PEMT uses S-adenosyl-L-methionine as a methyl donor.

Reactions
1. PS(14:1(9Z)/22:6(4Z,7Z,10Z,13Z,16Z,19Z)) => PE(14:1(9Z)/22:6(4Z,7Z,10Z,13Z,16Z,19Z)) + Carbon dioxide; catalysed by Phosphatidylserine decarboxylase proenzyme, mitochondrial (PISD)
2. Transport: PE(14:1(9Z)/22:6(4Z,7Z,10Z,13Z,16Z,19Z)) [Endoplasmic Reticulum Membrane] => PE(14:1(9Z)/22:6(4Z,7Z,10Z,13Z,16Z,19Z)) [Mitochondrial membrane]
3. Transport: PE(14:1(9Z)/22:6(4Z,7Z,10Z,13Z,16Z,19Z)) [Mitochondrial Inner Membrane] => PE(14:1(9Z)/22:6(4Z,7Z,10Z,13Z,16Z,19Z)) [Mitochondrial membrane]
4. PE(14:1(9Z)/22:6(4Z,7Z,10Z,13Z,16Z,19Z)) + S-Adenosylmethionine => S-Adenosylhomocysteine + PE-NMe(14:1(9Z)/22:6(4Z,7Z,10Z,13Z,16Z,19Z)); catalysed by Phosphatidylethanolamine N-methyltransferase (PEMT)
5. PE-NMe(14:1(9Z)/22:6(4Z,7Z,10Z,13Z,16Z,19Z)) + S-Adenosylmethionine => S-Adenosylhomocysteine + PE-NMe2(14:1(9Z)/22:6(4Z,7Z,10Z,13Z,16Z,19Z)); catalysed by Phosphatidylethanolamine N-methyltransferase (PEMT); EC 2.1.1.71
6. PE-NMe2(14:1(9Z)/22:6(4Z,7Z,10Z,13Z,16Z,19Z)) + S-Adenosylmethionine => S-Adenosylhomocysteine + PC(14:1(9Z)/22:6(4Z,7Z,10Z,13Z,16Z,19Z)); catalysed by Phosphatidylethanolamine N-methyltransferase (PEMT); EC 2.1.1.71
7. Transport: PC(14:1(9Z)/22:6(4Z,7Z,10Z,13Z,16Z,19Z)) [Endoplasmic Reticulum Membrane] => PC(14:1(9Z)/22:6(4Z,7Z,10Z,13Z,16Z,19Z)) [Mitochondrial membrane]
8. Ethanolamine + Adenosine triphosphate => Adenosine diphosphate + Hydrogen Ion + O-Phosphoethanolamine; catalysed by Choline kinase alpha (CHKA); EC 2.7.1.82
9. Cytidine triphosphate + O-Phosphoethanolamine => CDP-Ethanolamine + Pyrophosphate; catalysed by Ethanolamine-phosphate cytidylyltransferase (PCYT2); EC 2.7.7.14
10. CDP-Ethanolamine + DG(14:1(9Z)/22:6(4Z,7Z,10Z,13Z,16Z,19Z)/0:0) => Cytidine monophosphate + PE(14:1(9Z)/22:6(4Z,7Z,10Z,13Z,16Z,19Z)); catalysed by Ethanolaminephosphotransferase 1 (SELENOI)
11. Choline + Adenosine triphosphate => Adenosine diphosphate + Phosphorylcholine; catalysed by Choline kinase alpha (CHKA)
12. Cytidine triphosphate + Phosphorylcholine => CDP-Choline + Pyrophosphate; catalysed by Ethanolamine-phosphate cytidylyltransferase (PCYT2); EC 2.7.7.15
13. DG(14:1(9Z)/22:6(4Z,7Z,10Z,13Z,16Z,19Z)/0:0) + CDP-Choline => Cytidine monophosphate + Hydrogen Ion + PC(14:1(9Z)/22:6(4Z,7Z,10Z,13Z,16Z,19Z)); catalysed by Ethanolaminephosphotransferase 1 (SELENOI)

Proteins
Phosphatidylethanolamine N-methyltransferase (PEMT, Q7YRH6); Phosphatidylserine decarboxylase proenzyme, mitochondrial (PISD, Q58DH2); Ethanolamine-phosphate cytidylyltransferase (PCYT2, Q5EA75); Choline kinase alpha (CHKA, F1MI39); Ethanolaminephosphotransferase 1 (SELENOI, Q17QM4)

Metabolites
Adenosine diphosphate; Adenosine triphosphate; CDP-Choline; CDP-Ethanolamine; Carbon dioxide; Choline; Cytidine monophosphate; Cytidine triphosphate; DG(14:1(9Z)/22:6(4Z,7Z,10Z,13Z,16Z,19Z)/0:0); Ethanolamine; Hydrogen Ion; O-Phosphoethanolamine; PC(14:1(9Z)/22:6(4Z,7Z,10Z,13Z,16Z,19Z)); PE(14:1(9Z)/22:6(4Z,7Z,10Z,13Z,16Z,19Z)); PE-NMe(14:1(9Z)/22:6(4Z,7Z,10Z,13Z,16Z,19Z)); PE-NMe2(14:1(9Z)/22:6(4Z,7Z,10Z,13Z,16Z,19Z)); PS(14:1(9Z)/22:6(4Z,7Z,10Z,13Z,16Z,19Z)); Phosphorylcholine; Pyrophosphate; S-Adenosylhomocysteine; S-Adenosylmethionine

References
PMID 16305752, PMID 19393038, PMID 6859873